A KEGG organism pathway
Organism: Typha angustifolia (narrow-leaf cattail) (Eukaryotes > Plants > Monocots > Cattail family)
Genes are placed on KEGG's reference pathway by orthology. The organism may not use every step.
Only part of this genome's gene assignments is listed here. (part 7 of 7)

[Further reactions]
  Pectate <=> 4-(4-Deoxy-alpha-D-gluc-4-enuronosyl)-D-galacturonate. Pectate <=> 4-(4-Deoxy-alpha-D-gluc-4-enuronosyl)-D-galacturonate + Pectate (R02361, EC 4.2.2.2). Catalysed by pectate lyase: 140763943, 140765100, 140772708, 140775574.
  Phosphatidylethanolamine <=> Phosphatidate. Phosphatidylethanolamine + H2O <=> Ethanolamine + Phosphatidate (R02051, EC 3.1.4.4). Catalysed by phospholipase D1/2: 140770593; phospholipase D3/4: 140767833.
  CDP-diacylglycerol <=> Phosphatidylglycerophosphate. CDP-diacylglycerol + sn-Glycerol 3-phosphate <=> CMP + Phosphatidylglycerophosphate (R01801, EC 2.7.8.5). Catalysed by CDP-diacylglycerol---glycerol-3-phosphate 3-phosphatidyltransferase: 140764338.
  Phosphatidylglycerophosphate <=> Phosphatidylglycerol. Phosphatidylglycerophosphate + H2O <=> Phosphatidylglycerol + Orthophosphate (R02029, EC 3.1.3.27). Catalysed by phosphatidylglycerophosphatase: 140758603.
  CDP-diacylglycerol + Phosphatidylglycerol <=> Cardiolipin. Phosphatidylglycerol + CDP-diacylglycerol <=> Cardiolipin + CMP (R02030, EC 2.7.8.41). Catalysed by cardiolipin synthase (CMP-forming): 140758991.
  Lactosylceramide <=> Glucosylceramide. Lactosylceramide + H2O <=> Glucosylceramide + D-Galactose (R03355, EC 3.2.1.23). Catalysed by beta-galactosidase: 140777727; beta-galactosidase: 140769626.
  Cys-Gly <=> Glycine + L-Cysteine. Cys-Gly + H2O <=> L-Cysteine + Glycine (R00899, EC 3.4.11.1, 3.4.11.2). Catalysed by leucyl aminopeptidase: 140779059; aminopeptidase N: 140768078.
  (5-L-Glutamyl)-L-amino acid <=> 5-Oxoproline. (5-L-Glutamyl)-L-amino acid <=> 5-Oxoproline + L-Amino acid (R03749, EC 4.3.2.9). Catalysed by gamma-glutamylcyclotransferase, plant: 140767257.
  R-S-Cysteinylglycine <=> S-Substituted L-cysteine. R-S-Cysteinylglycine + H2O <=> S-Substituted L-cysteine + Glycine (R04951, EC 3.4.11.1, 3.4.11.2). Catalysed by leucyl aminopeptidase: 140779059; aminopeptidase N: 140768078.
  Glutathione disulfide <=> Glutathione. 2 Glutathione + ROOH <=> Glutathione disulfide + H2O + ROH (R12578, EC 1.11.1.27). Catalysed by peroxiredoxin 6: 140773255.
  Paragloboside <=> IV4Gala-nLc4-Cer. UDP-D-galactose + Paragloboside <=> UDP + IV4Gala-nLc4-Cer (R11375, EC 2.4.1.228). Catalysed by lactosylceramide 4-alpha-galactosyltransferase: 140766585.
  Dolichyl diphosphate <=> Dolichyl phosphate. Dolichyl diphosphate + H2O <=> Dolichyl phosphate + Orthophosphate (R01004, EC 3.6.1.43). Catalysed by dolichyldiphosphatase: 140775778.
  Peptide <=> L-Proline. Peptide + H2O <=> L-Proline + Peptide (R00135, EC 3.4.11.5). Catalysed by proline iminopeptidase: 140769737.
  P1,P3-Bis(5'-adenosyl) triphosphate <=> ADP. P1,P3-Bis(5'-adenosyl) triphosphate + H2O <=> ADP + AMP (R00187, EC 3.6.1.29). Catalysed by bis(5'-adenosyl)-triphosphatase: 140761076.
  Formamide <=> Ammonia. Formamide + H2O <=> Formate + Ammonia (R00524, EC 3.5.1.49). Catalysed by formamidase: 140759548.
  ITP <=> IMP. ITP + H2O <=> IMP + Diphosphate (R00720, EC 3.6.1.66). Catalysed by XTP/dITP diphosphohydrolase: 140761079.
  Ethanol <=> Acetaldehyde. Ethanol + NAD+ <=> Acetaldehyde + NADH + H+ (R00754, EC 1.1.1.1). Catalysed by alcohol dehydrogenase: 140761616, 140762375; S-(hydroxymethyl)glutathione dehydrogenase / alcohol dehydrogenase: 140774105; alcohol dehydrogenase class-P: 140772111.
  D-Sorbitol <=> D-Fructose. D-Sorbitol + NAD+ <=> D-Fructose + NADH + H+ (R00875, EC 1.1.1.14). Catalysed by L-iditol 2-dehydrogenase: 140770577.
  Dolichyl phosphate D-mannose <=> GDP-mannose + Dolichyl phosphate. GDP-mannose + Dolichyl phosphate <=> GDP + Dolichyl phosphate D-mannose (R01009, EC 2.4.1.83). Catalysed by dolichol phosphate-mannose biosynthesis regulatory protein: 140760786; dolichol-phosphate mannosyltransferase subunit 3: 140774013.
  D-Ribose <=> D-Ribose 5-phosphate. ATP + D-Ribose <=> ADP + D-Ribose 5-phosphate (R01051, EC 2.7.1.15). Catalysed by ribokinase: 140770008.
  ADP-ribose <=> D-Ribose 5-phosphate. ADP-ribose + H2O <=> AMP + D-Ribose 5-phosphate (R01054, EC 3.6.1.13, 3.6.1.53). Catalysed by manganese-dependent ADP-ribose/CDP-alcohol diphosphatase: 140773881; ADP-ribose/FAD diphosphatase: 140777422.
  L-Asparagine <=> 3-Cyano-L-alanine. L-Asparagine <=> 3-Cyano-L-alanine + H2O (R01267, EC 3.5.5.4, 4.2.1.65). Catalysed by beta-cyano-L-alanine hydratase/nitrilase: 140762669.
  Nicotinamide-beta-riboside <=> Nicotinamide. Nicotinamide-beta-riboside + H2O <=> Nicotinamide + D-Ribose (R01273, EC 3.2.2.3). Catalysed by uridine nucleosidase: 140768948.
  Acyl-[acyl-carrier protein] <=> trans-2,3-Dehydroacyl-[acyl-carrier protein]. Acyl-[acyl-carrier protein] + NADP+ <=> trans-2,3-Dehydroacyl-[acyl-carrier protein] + NADPH + H+ (R01404, EC 1.3.1.-). Catalysed by mitochondrial enoyl-[acyl-carrier protein] reductase / trans-2-enoyl-CoA reductase: 140775759.
  1,4-beta-D-Xylan <=> D-Xylose. D-Xylose + 1,4-beta-D-Xylan <=> 1,4-beta-D-Xylan + H2O (R01433, EC 3.2.1.37). Catalysed by xylan 1,4-beta-xylosidase: 140777776.
  D-Xylose <=> D-Xylulose (R01432, EC 5.3.1.5). Catalysed by xylose isomerase: 140775988.
  alpha-D-Xylose 1-phosphate <=> UDP-D-xylose. UTP + alpha-D-Xylose 1-phosphate <=> Diphosphate + UDP-D-xylose (R01471, EC 2.7.7.64). Catalysed by UDP-sugar pyrophosphorylase: 140778827.
  Deoxycytidine <=> dCMP. dCMP + H2O <=> Deoxycytidine + Orthophosphate (R01664, EC 3.1.3.89). Catalysed by 5'-deoxynucleotidase: 140767400.
  Butanoic acid <=> Butanoyl-CoA. ATP + Butanoic acid + CoA <=> AMP + Diphosphate + Butanoyl-CoA (R01176, EC 6.2.1.2). Catalysed by acetate/butyrate---CoA ligase: 140765187.
  Pyridoxal <=> Pyridoxine. Pyridoxine + NADP+ <=> Pyridoxal + NADPH + H+ (R01708, EC 1.1.1.65). Catalysed by pyridoxine 4-dehydrogenase: 140766991.
  Pyridoxal <=> Pyridoxamine. Pyridoxamine + H2O + Oxygen <=> Pyridoxal + Ammonia + Hydrogen peroxide (R01710, EC 1.4.3.5). Catalysed by pyridoxamine 5'-phosphate oxidase: 140762682.
  Pyridoxal <=> Pyridoxine. Pyridoxine + Oxygen <=> Pyridoxal + Hydrogen peroxide (R01711, EC 1.4.3.5). Catalysed by pyridoxamine 5'-phosphate oxidase: 140762682.
  (R)-S-Lactoylglutathione <=> (R)-Lactate. (R)-S-Lactoylglutathione + H2O <=> Glutathione + (R)-Lactate (R01736, EC 3.1.2.6). Catalysed by hydroxyacylglutathione hydrolase: 140773975.
  ADP-ribose <=> alpha-D-Ribose 1-phosphate. ADP-ribose + H2O <=> alpha-D-Ribose 1-phosphate + AMP (R01885, EC 3.6.1.21). Catalysed by ADP-sugar diphosphatase: 140770152.
  Imidazole-4-acetaldehyde <=> Imidazole-4-acetate. Imidazole-4-acetaldehyde + NAD+ + H2O <=> Imidazole-4-acetate + NADH + H+ (R04065, EC 1.2.1.3). Catalysed by aldehyde dehydrogenase family 7 member A1: 140760075.
  5alpha-Pregnane-3,20-dione <=> Progesterone. 5alpha-Pregnane-3,20-dione + NADP+ <=> Progesterone + NADPH + H+ (R02208, EC 1.3.1.22). Catalysed by 3-oxo-5-alpha-steroid 4-dehydrogenase 3 / polyprenol reductase: 140766202.
  Nicotinamide-beta-riboside <=> Nicotinamide D-ribonucleotide. Nicotinamide D-ribonucleotide + H2O <=> Nicotinamide-beta-riboside + Orthophosphate (R02323, EC 3.1.3.-). Catalysed by pyrimidine and pyridine-specific 5'-nucleotidase: 140776165.
  Nicotinamide D-ribonucleotide <=> NAD+. NAD+ + H2O <=> AMP + Nicotinamide D-ribonucleotide (R00103, EC 3.6.1.22). Catalysed by NAD+ diphosphatase: 140768966.
  Nicotinamide D-ribonucleotide <=> NAD+. ATP + Nicotinamide D-ribonucleotide <=> Diphosphate + NAD+ (R00137, EC 2.7.7.1, 2.7.7.18). Catalysed by nicotinamide mononucleotide adenylyltransferase: 140769786.
  Deoxycytidine <=> Deoxyuridine. Deoxycytidine + H2O <=> Deoxyuridine + Ammonia (R02485, EC 3.5.4.5). Catalysed by cytidine deaminase: 140770155.
  Deoxyuridine <=> dUMP. ATP + Deoxyuridine <=> ADP + dUMP (R02099, EC 2.7.1.21). Catalysed by thymidine kinase: 140775112.
  Deoxyuridine <=> dUMP. dUMP + H2O <=> Deoxyuridine + Orthophosphate (R02102, EC 3.1.3.89). Catalysed by 5'-deoxynucleotidase: 140767400.
  Cinnamoyl-CoA <=> trans-Cinnamate. ATP + trans-Cinnamate + CoA <=> AMP + Diphosphate + Cinnamoyl-CoA (R02255, EC 6.2.1.12). Catalysed by 4-coumarate--CoA ligase: 140761459, 140763410.
  2-Deoxy-D-ribose 5-phosphate <=> Deoxyribose. 2-Deoxy-D-ribose 5-phosphate + ADP <=> Deoxyribose + ATP (R02750, EC 2.7.1.15). Catalysed by ribokinase: 140770008.
  3-Oxoacyl-[acyl-carrier protein] <=> (3R)-3-Hydroxyacyl-[acyl-carrier protein]. (3R)-3-Hydroxyacyl-[acyl-carrier protein] + NADP+ <=> 3-Oxoacyl-[acyl-carrier protein] + NADPH + H+ (R02767, EC 1.1.1.100). Catalysed by 3-oxoacyl-[acyl-carrier protein] reductase: 140774306.
  UDPMurNAc(oyl-L-Ala-D-gamma-Glu-L-Lys-D-Ala-D-Ala) <=> MurAc(oyl-L-Ala-D-gamma-Glu-L-Lys-D-Ala-D-Ala)-diphospho-undecaprenol. UDPMurNAc(oyl-L-Ala-D-gamma-Glu-L-Lys-D-Ala-D-Ala) + di-trans,poly-cis-Undecaprenyl phosphate <=> UMP + MurAc(oyl-L-Ala-D-gamma-Glu-L-Lys-D-Ala-D-Ala)-diphospho-undecaprenol (R05629, EC 2.7.8.13). Catalysed by phospho-N-acetylmuramoyl-pentapeptide-transferase: 140769521.
  XTP <=> Xanthosine 5'-phosphate. XTP + H2O <=> Xanthosine 5'-phosphate + Diphosphate (R02720, EC 3.6.1.66). Catalysed by XTP/dITP diphosphohydrolase: 140761079.
  Pantetheine <=> Pantetheine 4'-phosphate. ATP + Pantetheine <=> ADP + Pantetheine 4'-phosphate (R02971, EC 2.7.1.33). Catalysed by type II pantothenate kinase: 140760079.
  Leukotriene B4 <=> Leukotriene A4. Leukotriene A4 + H2O <=> Leukotriene B4 (R03057, EC 3.3.2.6). Catalysed by leukotriene-A4 hydrolase: 140775758.
  3-Mercaptolactate <=> Mercaptopyruvate. 3-Mercaptolactate + NAD+ <=> Mercaptopyruvate + NADH + H+ (R03104, EC 1.1.1.27). Catalysed by L-lactate dehydrogenase: 140770971.
  4-Trimethylammoniobutanal <=> 4-Trimethylammoniobutanoate. 4-Trimethylammoniobutanal + NAD+ + H2O <=> 4-Trimethylammoniobutanoate + NADH + H+ (R03283, EC 1.2.1.3). Catalysed by aldehyde dehydrogenase family 7 member A1: 140760075.
  2-Hydroxyglutarate <=> 2-Oxoglutarate. 2-Hydroxyglutarate + FAD <=> 2-Oxoglutarate + FADH2 (R03534, EC 1.1.99.2). Catalysed by 2-hydroxyglutarate dehydrogenase: 140776670.
  Cyanate <=> Carbamate. Cyanate + H+ + HCO3- <=> CO2 + Carbamate (R03546, EC 4.2.1.104). Catalysed by cyanate lyase: 140767545.
  Carbamate <=> Carbamoyl phosphate. ATP + Carbamate <=> ADP + Carbamoyl phosphate (R01395, EC 6.3.5.5). Catalysed by carbamoyl-phosphate synthase large subunit: 140771235; carbamoyl-phosphate synthase small subunit: 140759978.
  L-Selenocysteine <=> L-Alanine + Hydrogen selenide. L-Selenocysteine + Reduced acceptor <=> Hydrogen selenide + L-Alanine + Acceptor (R03599, EC 4.4.1.16). Catalysed by cysteine desulfurase / selenocysteine lyase: 140769992.
  Glutaminyl-tRNA <=> L-Glutamine. ATP + L-Glutamine + tRNA(Gln) <=> AMP + Diphosphate + Glutaminyl-tRNA (R03652, EC 6.1.1.18). Catalysed by glutaminyl-tRNA synthetase: 140765262.
  Aminoacetone <=> Methylglyoxal. Aminoacetone + H2O + Oxygen <=> Methylglyoxal + Ammonia + Hydrogen peroxide (R02529, EC 1.4.3.21). Catalysed by primary-amine oxidase: 140763984.
  Tryparedoxin <=> Tryparedoxin disulfide. 2'-Deoxyribonucleoside diphosphate + Tryparedoxin disulfide + H2O <=> Ribonucleoside diphosphate + Tryparedoxin (R08363, EC 1.17.4.1). Catalysed by ribonucleoside-diphosphate reductase subunit M1: 140761522; ribonucleoside-diphosphate reductase subunit M2: 140758343, 140759547.
  Protein lysine <=> Protein N6-methyl-L-lysine. Protein lysine + S-Adenosyl-L-methionine <=> Protein N6-methyl-L-lysine + S-Adenosyl-L-homocysteine (R03875, EC 2.1.1.354, 2.1.1.356, 2.1.1.357, 2.1.1.369, 2.1.1.60). Catalysed by [histone H3]-lysine4/36 N-trimethyltransferase SMYD: 140773772; [histone H3]-lysine27 N-trimethyltransferase EZH2: 140775648; [histone H3]-lysine36 N-dimethyltransferase SETMAR: 140763485; calmodulin-lysine N-methyltransferase: 140760983; [histone H3]-lysine4 N-trimethyltransferase ATXR3: 140772056; [histone H3]-lysine27 N-methyltransferase: 140775064.
  Protein N6-methyl-L-lysine <=> Protein N6,N6-dimethyl-L-lysine. S-Adenosyl-L-methionine + Protein N6-methyl-L-lysine <=> S-Adenosyl-L-homocysteine + Protein N6,N6-dimethyl-L-lysine (R04866, EC 2.1.1.354, 2.1.1.356, 2.1.1.357, 2.1.1.60). Catalysed by [histone H3]-lysine4/36 N-trimethyltransferase SMYD: 140773772; [histone H3]-lysine27 N-trimethyltransferase EZH2: 140775648; [histone H3]-lysine36 N-dimethyltransferase SETMAR: 140763485; calmodulin-lysine N-methyltransferase: 140760983; [histone H3]-lysine4 N-trimethyltransferase ATXR3: 140772056.
  Protein N6,N6-dimethyl-L-lysine <=> Protein N6,N6,N6-trimethyl-L-lysine. S-Adenosyl-L-methionine + Protein N6,N6-dimethyl-L-lysine <=> S-Adenosyl-L-homocysteine + Protein N6,N6,N6-trimethyl-L-lysine (R04867, EC 2.1.1.354, 2.1.1.356, 2.1.1.60). Catalysed by [histone H3]-lysine4/36 N-trimethyltransferase SMYD: 140773772; [histone H3]-lysine27 N-trimethyltransferase EZH2: 140775648; calmodulin-lysine N-methyltransferase: 140760983; [histone H3]-lysine4 N-trimethyltransferase ATXR3: 140772056.
  Glutaminyl-tRNA <=> L-Glutamyl-tRNA(Gln). Glutaminyl-tRNA + L-Glutamate + Orthophosphate + ADP <=> L-Glutamyl-tRNA(Gln) + L-Glutamine + ATP + H2O (R03905, EC 6.3.5.7). Catalysed by aspartyl-tRNA(Asn)/glutamyl-tRNA(Gln) amidotransferase subunit A: 140777495; aspartyl-tRNA(Asn)/glutamyl-tRNA(Gln) amidotransferase subunit B: 140776143.
  1,4-beta-D-Xylan <=> UDP-D-xylose. UDP-D-xylose + 1,4-beta-D-Xylan <=> UDP + 1,4-beta-D-Xylan (R03928, EC 2.4.2.24). Catalysed by 1,4-beta-D-xylan synthase: 140776804.
  3-Hydroxyisovaleryl-CoA <=> 3-Methylcrotonyl-CoA. 3-Hydroxyisovaleryl-CoA <=> 3-Methylcrotonyl-CoA + H2O (R04137, EC 4.2.1.17). Catalysed by enoyl-CoA hydratase: 140775926.
  (2S,3S)-3-Hydroxy-2-methylbutanoyl-CoA <=> 2-Methylbut-2-enoyl-CoA. (2S,3S)-3-Hydroxy-2-methylbutanoyl-CoA <=> 2-Methylbut-2-enoyl-CoA + H2O (R04204, EC 4.2.1.17). Catalysed by enoyl-CoA hydratase: 140775926.
  2-Methylbut-2-enoyl-CoA <=> (S)-2-Methylbutanoyl-CoA. (S)-2-Methylbutanoyl-CoA + Acceptor <=> 2-Methylbut-2-enoyl-CoA + Reduced acceptor (R03172, EC 1.3.8.7). Catalysed by acyl-CoA dehydrogenase: 140764431.
  O-1-Alk-1-enyl-2-acyl-sn-glycero-3-phosphoethanolamine <=> 1-Alkenyl-2-acylglycerol. O-1-Alk-1-enyl-2-acyl-sn-glycero-3-phosphoethanolamine + H2O <=> 1-Alkenyl-2-acylglycerol + Ethanolamine phosphate (R07381, EC 3.1.4.3). Catalysed by phospholipase C: 140766556, 140775347.
  O-1-Alk-1-enyl-2-acyl-sn-glycero-3-phosphoethanolamine <=> 2-Acyl-1-(1-alkenyl)-sn-glycero-3-phosphate. O-1-Alk-1-enyl-2-acyl-sn-glycero-3-phosphoethanolamine + H2O <=> 2-Acyl-1-(1-alkenyl)-sn-glycero-3-phosphate + Ethanolamine (R07385, EC 3.1.4.4). Catalysed by phospholipase D1/2: 140770593; phospholipase D3/4: 140767833.
  D-Galactosyl-N-acetyl-D-galactosaminyl-(N-acetylneuraminyl)-D-galactosyl-D-glucosylceramide <=> N-Acetyl-D-galactosaminyl-(N-acetylneuraminyl)-D-galactosyl-D-glucosylceramide. D-Galactosyl-N-acetyl-D-galactosaminyl-(N-acetylneuraminyl)-D-galactosyl-D-glucosylceramide + H2O <=> N-Acetyl-D-galactosaminyl-(N-acetylneuraminyl)-D-galactosyl-D-glucosylceramide + D-Galactose (R04633, EC 3.2.1.23). Catalysed by beta-galactosidase: 140769626.
  5-Hydroxyindoleacetaldehyde <=> 5-Hydroxyindoleacetate. 5-Hydroxyindoleacetaldehyde + NAD+ + H2O <=> 5-Hydroxyindoleacetate + H+ + NADH (R04903, EC 1.2.1.3). Catalysed by aldehyde dehydrogenase family 7 member A1: 140760075.
  5-Hydroxykynurenamine <=> 5-Hydroxykynurenine. 5-Hydroxykynurenamine + CO2 <=> 5-Hydroxykynurenine (R04909, EC 4.1.1.28). Catalysed by aromatic-L-amino-acid/L-tryptophan decarboxylase: 140759329.
  L-Selenocystathionine <=> Selenohomocysteine. L-Selenocystathionine + H2O <=> Selenohomocysteine + Ammonia + Pyruvate (R04941, EC 4.4.1.13). Catalysed by cysteine-S-conjugate beta-lyase: 140769215.
  L-Selenomethionine <=> Methaneselenol. L-Selenomethionine + H2O <=> Methaneselenol + Ammonia + 2-Oxobutanoate (R04770, EC 4.4.1.11). Catalysed by methionine-gamma-lyase: 140762047.
  L-Selenomethionine <=> Se-Methylselenomethionine. S-Adenosyl-L-methionine + L-Selenomethionine <=> S-Adenosyl-L-homocysteine + Se-Methylselenomethionine (R04772, EC 2.1.1.12). Catalysed by methionine S-methyltransferase: 140758256.
  GA1 <=> GA2. GA1 + H2O <=> GA2 + D-Galactose (R05112, EC 3.2.1.23). Catalysed by beta-galactosidase: 140769626.
  trans-3-Chloroallyl aldehyde <=> trans-3-Chloro-2-propene-1-ol. trans-3-Chloro-2-propene-1-ol + NAD+ <=> trans-3-Chloroallyl aldehyde + NADH + H+ (R05233, EC 1.1.1.1). Catalysed by alcohol dehydrogenase: 140761616, 140762375; S-(hydroxymethyl)glutathione dehydrogenase / alcohol dehydrogenase: 140774105.
  cis-3-Chloroallyl aldehyde <=> cis-3-Chloro-2-propene-1-ol. cis-3-Chloro-2-propene-1-ol + NAD+ <=> cis-3-Chloroallyl aldehyde + NADH + H+ (R05234, EC 1.1.1.1). Catalysed by alcohol dehydrogenase: 140761616, 140762375; S-(hydroxymethyl)glutathione dehydrogenase / alcohol dehydrogenase: 140774105.
  L-Allothreonine <=> Glycine. L-Allothreonine <=> Glycine + Acetaldehyde (R06171, EC 4.1.2.48). Catalysed by threonine aldolase: 140762730.
  (-)-Epicatechin <=> Cyanidin. (-)-Epicatechin + 2 NADP+ <=> Cyanidin + 2 NADPH + H+ (R06542, EC 1.3.1.77). Catalysed by anthocyanidin reductase: 140772146.
  Leucocyanidin <=> Taxifolin. Leucocyanidin + NADP+ <=> Taxifolin + NADPH + H+ (R03636, EC 1.1.1.219). Catalysed by bifunctional dihydroflavonol 4-reductase/flavanone 4-reductase: 140773945.
  Teasterone <=> Cathasterone. Cathasterone + Oxygen + Reduced acceptor <=> Teasterone + H2O + Acceptor (R07431, EC 1.14.-.-). Catalysed by 3-epi-6-deoxocathasterone 23-monooxygenase: 140778243.
  9-cis-Retinol <=> 9-cis-Retinal. 9-cis-Retinol + NADP+ <=> 9-cis-Retinal + NADPH + H+ (R08383, EC 1.1.1.-). Catalysed by dehydrogenase/reductase SDR family member 4: 140770444.
  N-Acetyl-D-galactosamine <=> N-Acetyl-alpha-D-galactosamine 1-phosphate. N-Acetyl-D-galactosamine + ATP <=> N-Acetyl-alpha-D-galactosamine 1-phosphate + ADP (R08967, EC 2.7.1.157). Catalysed by N-acetylgalactosamine kinase: 140761145.
  Chlorophyll b <=> Chlorophyllide b. Chlorophyll b + H2O <=> Chlorophyllide b + Phytol (R09068, EC 3.1.1.14). Catalysed by chlorophyllase: 140778542.
  7(1)-Hydroxychlorophyll a <=> Chlorophyll a. 7(1)-Hydroxychlorophyll a + 2 Reduced ferredoxin + 2 H+ <=> Chlorophyll a + 2 Oxidized ferredoxin + H2O (R09071, EC 1.17.7.2). Catalysed by 7-hydroxymethyl chlorophyll a reductase: 140770467.
  Links Long-chain acyl-CoA and CoA. Long-chain acyl-CoA + H2O <=> Long-chain fatty acid + CoA (R09450, EC 3.1.2.2). Catalysed by acyl-coenzyme A thioesterase 1/2/4: 140766912.
  Linamarin <=> Acetone cyanohydrin. Linamarin + H2O <=> Acetone cyanohydrin + beta-D-Glucose (R10040, EC 3.2.1.21). Catalysed by beta-glucosidase: 140779930; beta-glucosidase: 140778696; beta-glucosidase: 140764214.
  Very-long-chain (3R)-3-hydroxyacyl-CoA <=> Very-long-chain 3-oxoacyl-CoA. Very-long-chain (3R)-3-hydroxyacyl-CoA + NADP+ <=> Very-long-chain 3-oxoacyl-CoA + NADPH + H+ (R10826, EC 1.1.1.330). Catalysed by 17beta-estradiol 17-dehydrogenase / very-long-chain 3-oxoacyl-CoA reductase: 140780077.
  1-Phosphatidyl-1D-myo-inositol 3,5-bisphosphate <=> 1-Phosphatidyl-1D-myo-inositol 5-phosphate. 1-Phosphatidyl-1D-myo-inositol 3,5-bisphosphate + H2O <=> 1-Phosphatidyl-1D-myo-inositol 5-phosphate + Orthophosphate (R10928, EC 3.1.3.95). Catalysed by myotubularin-related protein 1/2: 140769944.
  (S)-2-Aminobutanoate <=> 2-Oxobutanoate. L-Alanine + 2-Oxobutanoate <=> Pyruvate + (S)-2-Aminobutanoate (R10992, EC 2.6.1.44). Catalysed by alanine-glyoxylate transaminase / (R)-3-amino-2-methylpropionate-pyruvate transaminase: 140776125, 140776340.
  (S)-2-Aminobutanoate <=> gamma-L-Glutamyl-L-2-aminobutyrate. ATP + L-Glutamate + (S)-2-Aminobutanoate <=> ADP + Orthophosphate + gamma-L-Glutamyl-L-2-aminobutyrate (R10993, EC 6.3.2.2). Catalysed by glutamate---cysteine ligase: 140765197.
  gamma-L-Glutamyl-L-2-aminobutyrate <=> Ophthalmate. ATP + gamma-L-Glutamyl-L-2-aminobutyrate + Glycine <=> ADP + Orthophosphate + Ophthalmate (R10994, EC 6.3.2.3). Catalysed by glutathione synthase: 140776535.
  Polyprenol <=> Dolichol. Dolichol + NADP+ <=> Polyprenol + NADPH + H+ (R12299, EC 1.3.1.94). Catalysed by 3-oxo-5-alpha-steroid 4-dehydrogenase 3 / polyprenol reductase: 140766202.
  Dolichol <=> Dolichyl phosphate. CTP + Dolichol <=> CDP + Dolichyl phosphate (R01018, EC 2.7.1.108). Catalysed by dolichol kinase: 140771006.
  Dolichal <=> ditrans,polycis-Polyprenal. Dolichal + NADP+ <=> ditrans,polycis-Polyprenal + NADPH + H+ (R13444, EC 1.3.1.94). Catalysed by 3-oxo-5-alpha-steroid 4-dehydrogenase 3 / polyprenol reductase: 140766202.
  C22972 <=> C22966 + Hexadecanoic acid. C22972 + H2O <=> C22966 + Hexadecanoic acid (R12687, EC 3.-.-.-). Catalysed by GPI inositol-deacylase: 140766731.
  Daidzin <=> Daidzein. Daidzin + H2O <=> Daidzein + beta-D-Glucose (R13051, EC 3.2.1.21). Catalysed by beta-glucosidase: 140778696; beta-glucosidase: 140764214.

[Other genes on the map]
  140762393: cytochrome b-c1 complex subunit Rieske-4, mitochondrial-like [K00411; EC 7.1.1.8]
  140769742: cytochrome b-c1 complex subunit Rieske-4, mitochondrial-like isoform X1 [K00411; EC 7.1.1.8]
  140773552: cytochrome c1-2, heme protein, mitochondrial [K00413]
  140780168: cytochrome b-c1 complex subunit 6-1, mitochondrial-like [K00416]
  140777343: ubiquinol-cytochrome c reductase subunit 9 [K00419]
  140774893: F-type H+/Na+-transporting ATPase subunit alpha [K02111; EC 7.1.2.2, 7.2.2.1]
  140768828: ATP synthase delta chain, chloroplastic [K02113]
  140762970: F-type H+-transporting ATPase subunit gamma [K02115]
  140764317: ATP synthase subunit beta, mitochondrial [K02133; EC 7.1.2.2]
  140779272: ATP synthase subunit beta, mitochondrial-like [K02133; EC 7.1.2.2]
  140772344: F-type H+-transporting ATPase subunit epsilon [K02135]
  140765966: F-type H+-transporting ATPase subunit d [K02138]
  140764976: V-type H+-transporting ATPase subunit d [K02146]
  140771254: V-type H+-transporting ATPase subunit C [K02148]
  140773659: V-type H+-transporting ATPase subunit D [K02149]
  140770318: V-type proton ATPase subunit E-like [K02150]
  140779543: V-type H+-transporting ATPase subunit F [K02151]
  140774253: V-type proton ATPase subunit G-like [K02152]
  140766407: V-type proton ATPase subunit C1-like [K02155]
  140772381: V-type proton ATPase 16 kDa proteolipid subunit [K02155]
  140775187: V-type proton ATPase subunit C1-like [K02155]
  140774998: cytochrome c oxidase assembly protein COX11, mitochondrial [K02258]
  140778180: cytochrome c oxidase copper chaperone 1-like [K02260]
  140761097: putative cytochrome c oxidase subunit 5b-like [K02265]
  140763971: cytochrome c oxidase subunit 6a [K02266]
  140774107: uncharacterized protein [K02267]
  140777603: cytochrome c oxidase subunit 6b-1-like [K02267]
  140770617: plastocyanin [K02638]
  140763033: photosystem I subunit III [K02694]
  140770727: photosystem I subunit VI [K02695]
  140758424: photosystem I subunit XI [K02699]
  140778281: photosystem I subunit PsaN [K02701]
  140772012: photosystem II 22kDa protein [K03542]
  140774772: NADH dehydrogenase (ubiquinone) Fe-S protein 4 [K03937]
  140775947: NADH dehydrogenase (ubiquinone) Fe-S protein 5 [K03938]
  140775571: NADH dehydrogenase (ubiquinone) Fe-S protein 6 [K03939]
  140761142: NADH dehydrogenase (ubiquinone) 1 alpha subcomplex subunit 1 [K03945]
  140774005: NADH dehydrogenase (ubiquinone) 1 alpha subcomplex subunit 2 [K03946]
  140771594: NADH dehydrogenase (ubiquinone) 1 alpha subcomplex subunit 5 [K03949]
  140777170: NADH dehydrogenase (ubiquinone) 1 alpha subcomplex subunit 6 [K03950]
  140776713: NADH dehydrogenase (ubiquinone) 1 alpha subcomplex subunit 8 [K03952]
  140772890: NADH dehydrogenase (ubiquinone) 1 alpha subcomplex subunit 9 [K03953]
  140763641: acyl carrier protein 3, mitochondrial isoform X1 [K03955]
  140767713: NADH dehydrogenase (ubiquinone) 1 beta subcomplex subunit 7 [K03963]
  140769531: NADH dehydrogenase (ubiquinone) 1 beta subcomplex subunit 9 [K03965]
  140763712: NADH dehydrogenase (ubiquinone) 1 beta subcomplex subunit 10 [K03966]
  140765863: GPI-anchor transamidase subunit GAA1 [K05289]
  140768472: GPI-anchor transamidase subunit K [K05290]
  140768229: GPI-anchor transamidase subunit S [K05291]
  140758373: GPI-anchor transamidase subunit T [K05292]
  140763455: GPI-anchor transamidase subunit U [K05293]
  140772743: cytochrome c [K08738]
  140763993: photosystem II Psb27 protein [K08902]
  140765105: photosystem II 13kDa protein [K08903]
  140773114: chlorophyll A-b binding protein 4, chloroplastic-like [K08910]
  140760232: light-harvesting complex I chlorophyll a/b binding protein 5 [K08911]
  140771285: chlorophyll A-b binding protein 40, chloroplastic-like [K08912]
  140771360: chlorophyll A-b binding protein 40, chloroplastic-like [K08912]
  140759397: light-harvesting complex II chlorophyll a/b binding protein 2 [K08913]
  140759688: light-harvesting complex II chlorophyll a/b binding protein 3 [K08914]
  140758708: light-harvesting complex II chlorophyll a/b binding protein 4 [K08915]
  140779970: light-harvesting complex II chlorophyll a/b binding protein 5 [K08916]
  140779495: light-harvesting complex II chlorophyll a/b binding protein 6 [K08917]
  140777529: omega-6 fatty acid desaturase / acyl-lipid omega-6 desaturase (Delta-12 desaturase) [K10256; EC 1.14.19.6, 1.14.19.22]
  140776685: NADH dehydrogenase (ubiquinone) 1 alpha subcomplex subunit 13 [K11353]
  140766568: light-harvesting complex II chlorophyll a/b binding protein 7 [K14172]
  140780081: photosystem I subunit PsaO [K14332]
  140758421: alpha-(1,4)-fucosyltransferase-like [K14412; EC 2.4.1.65]
  140779358: L-glutamine---4-(methylsulfanyl)-2-oxobutanoate aminotransferase [K23977; EC 2.6.1.117]
  140759410: membrane-bound O-acyltransferase GUP1_2 [K25162]

The pathway described above: Metabolic pathways - Typha angustifolia (narrow-leaf cattail)
KEGG pathway tang01100

[Modules complete in this genome]
  Lysine biosynthesis, DAP aminotransferase pathway, aspartate => lysine (M00527)
  Jasmonic acid biosynthesis (M00113)
  Valine/isoleucine biosynthesis, pyruvate => valine / 2-oxobutanoate => isoleucine (M00019)
  Cysteine biosynthesis, serine => cysteine (M00021)
  Shikimate pathway, phosphoenolpyruvate + erythrose-4P => chorismate (M00022)
  Tryptophan biosynthesis, chorismate => tryptophan (M00023)
  GABA (gamma-Aminobutyrate) shunt (M00027)
  Riboflavin biosynthesis, plants and bacteria, GTP => riboflavin/FMN/FAD (M00125)
  Ethylene biosynthesis, methionine => ethylene (M00368)
  C10-C20 isoprenoid biosynthesis, plants (M00366)
  Ornithine biosynthesis, glutamate => ornithine (M00028)
  Pyrimidine degradation, uracil => beta-alanine, thymine => 3-aminoisobutanoate (M00046)
  De novo purine biosynthesis, PRPP + glutamine => IMP (M00048)
  Adenine ribonucleotide biosynthesis, IMP => ADP,ATP (M00049)
  Inositol phosphate metabolism, Ins(1,3,4)P3 => phytate (M00132)
  Methionine salvage pathway (M00034)
  Leucine degradation, leucine => acetoacetate + acetyl-CoA (M00036)
  Flavanone biosynthesis, phenylalanine => naringenin (M00137)
  Flavonoid biosynthesis, naringenin => pelargonidin (M00138)
  N-glycan precursor biosynthesis (M00055)
  Monolignol biosynthesis, phenylalanine/tyrosine => monolignol (M00039)
  Citrate cycle, first carbon oxidation, oxaloacetate => 2-oxoglutarate (M00010)
  Citrate cycle, second carbon oxidation, 2-oxoglutarate => oxaloacetate (M00011)
  Glyoxylate cycle (M00012)
  Glycolysis, core module involving three-carbon compounds (M00002)
  Gluconeogenesis, oxaloacetate => fructose-6P (M00003)
  Glycolysis (Embden-Meyerhof pathway), glucose => pyruvate (M00001)
  NAD biosynthesis, aspartate => quinolinate => NAD (M00115)
  Glutathione biosynthesis, glutamate => glutathione (M00118)
  Coenzyme A biosynthesis, pantothenate => CoA (M00120)
  Heme biosynthesis, plants and bacteria, glutamate => heme (M00121)
  Biotin biosynthesis, pimeloyl-ACP/CoA => biotin (M00123)
  C5 isoprenoid biosynthesis, mevalonate pathway (M00095)
  C5 isoprenoid biosynthesis, non-mevalonate pathway (M00096)
  Sphingosine biosynthesis (M00099)
  C4-dicarboxylic acid cycle, NAD - malic enzyme type (M00171)
  C4-dicarboxylic acid cycle, NADP - malic enzyme type (M00172)
  UDP-Glc biosynthesis, Glc => UDP-Glc (M00549)
  Betaine biosynthesis, choline => betaine (M00555)
  Assimilatory nitrate reduction, nitrate => ammonia (M00531)
  N-glycosylation by oligosaccharyltransferase (M00072)
  N-glycan precursor trimming (M00073)
  Isoleucine biosynthesis, threonine => 2-oxobutanoate => isoleucine (M00570)
  Leucine biosynthesis, 2-oxoisovalerate => 2-oxoisocaproate (M00432)
  Pectin degradation (M00081)
  Fatty acid biosynthesis, elongation (M00083)
  beta-Oxidation (M00087)
  Triacylglycerol biosynthesis (M00089)
  Phosphatidylethanolamine (PE) biosynthesis, ethanolamine => PE (M00092)
  Ceramide biosynthesis (M00094)
  CAM (Crassulacean acid metabolism), light (M00169)
  Glycogen biosynthesis, glucose-1P => glycogen/starch (M00854)
  Lipoic acid biosynthesis, plants and bacteria, octanoyl-ACP => dihydrolipoyl-E2/H (M00881)
  Lipoic acid biosynthesis, eukaryotes, octanoyl-ACP => dihydrolipoyl-H (M00882)
  Molybdenum cofactor biosynthesis, GTP => molybdenum cofactor (M00880)
  UDP-GlcNAc biosynthesis, eukaryotes, Fru-6P => UDP-GlcNAc (M00892)
  Gibberellin A12 biosynthesis, plants, GAPP => GA12 (M00927)
  Proline degradation, proline => glutamate (M00970)
  Proline metabolism (M00972)
  Phytosterol biosynthesis, squalene 2,3-epoxide => campesterol/sitosterol (M00917)
  Phylloquinone biosynthesis, chorismate (+ phytyl-PP) => phylloquinol (M00932)
  Plastoquinone biosynthesis, homogentisate + solanesyl-PP => plastoquinol (M00933)
  Pyridoxal phosphate biosynthesis, R5P + glyceraldehyde-3P + glutamine => pyridoxal-P (M00916)
  Thiamine salvage pathway, HMP/HET => TMP (M00899)
  Gibberellin A4/A1 biosynthesis, plants, GA12/GA53 => GA4/GA1 (M00928)
  UDP-L-Ara biosynthesis, L-Ala => UDP-L-Ala (M00998)
  GDP-L-Fuc biosynthesis, GDP-Man => GDP-L-Fuc (M01016)
  UDP-Xyl/L-Ara biosynthesis, UDP-Glc => UDP-Xyl => UDP-L-Ala (M00997)
  Lutein biosynthesis, plants, lycopene => lutein (M01040)
  UDP-GlcA/GalA biosynthesis, UDP-Glc => UDP-GlcA => UDP-GalA (M00999)
  UDP-L-Rha biosynthesis, UDP-Glc => UDP-L-Rha (M01021)
  UDP-GlcA biosynthesis, myo-inositol => GlcA => UDP-GlcA (M00994)
  Xanthophyll cycle (M01046)
  UDP-GlcNAc biosynthesis, GlcNAc => UDP-GlcNAc (M01003)
  Assimilatory sulfate reduction, plants, sulfate => H2S (M00987)
  Zeaxanthin biosynthesis, lycopene => beta-carotene => zeaxanthin (M01045)
  GDP-L-Fuc biosynthesis, L-Fuc => GDP-L-Fuc (M01001)
  GDP-Man biosynthesis, Fru-6P => GDP-Man (M01000)
